One subsystem of Model Exported from COBRA Toolbox (emilpaulitz/PCM), a genome-scale metabolic model of Arabidopsis thaliana: 3 reactions and 14 genes.

- Adenosine 5-triphosphate + Sulfate + H+, proton → Diphosphate, Pyrophosphate + Adenosine 5-phosphosulfate in the chloroplast. ATP sulfurylase (EC 2.7.7.4), encoded by LOC120000803 or LOC120003519 or LOC120009860 or LOC120014575 or lcl_NC_052232.1_prot_XP_038708467.1_429 or lcl_NC_052237.1_prot_XP_038704869.1_2230 or lcl_NC_052237.1_prot_XP_038704870.1_2231 or lcl_NC_052245.1_prot_XP_038722487.1_1560.
- Adenosine 5-triphosphate + 3 H+, proton + Adenosine 5-phosphosulfate → Adenosine 5-diphosphate + 3'-Phosphoadenylyl sulfate in the chloroplast. ATP:adenylylsulfate 3'-phosphotransferase (EC 2.7.1.25), encoded by APK or APK4 or AKN2. Imported from aragem model, gpr from Uniprot
- 7 H+, proton + Sulfite + 6 Reduced ferredoxin → 3 H2O, water + 6 Oxidized ferredoxin + Hydrosulfide in the chloroplast. SO3 reductase (EC 1.8.7.1), encoded by LOC119997920 or LOC120016428 or lcl_NC_052246.1_prot_XP_038725128.1_2186.

Genes: LOC120000803, LOC120003519, LOC120009860, LOC120014575, lcl_NC_052232.1_prot_XP_038708467.1_429, lcl_NC_052237.1_prot_XP_038704869.1_2230, lcl_NC_052237.1_prot_XP_038704870.1_2231, lcl_NC_052245.1_prot_XP_038722487.1_1560, LOC119997920, LOC120016428, lcl_NC_052246.1_prot_XP_038725128.1_2186, APK, APK4, AKN2

Subsystem: MetaCyc:assimilatory sulfate reduction IV